Membrane Lipid Metabolism in Clostridium saccharoperbutylacetonicum N1 4 HMT
Subsystem of EMBL GEMs Clostridium saccharoperbutylacetonicum N1 4 HMT, a genome-scale metabolic model of Clostridium saccharoperbutylacetonicum N1 4 HMT. It holds 49 reactions and 23 genes.
The model file names no subsystems; reactions are grouped by the subsystem or pathway that their identifiers have in BiGG, VMH, KEGG or MetaCyc, so a group may be only a fragment of its pathway.

reaction | equation | compartment | EC | gene rule | PMID
Acyl-CoA dehydrogenase (butanoyl-CoA) | Butanoyl-CoA + FAD <=> Crotonoyl-CoA + FADH2 | cytosol | 1.3.99.3 | WP_015394206.1 | -
3-hydroxyacyl-CoA dehydratase (3-hydroxybutanoyl-CoA) | (S)-3-Hydroxybutanoyl-CoA <=> Crotonoyl-CoA + H2O | cytosol | 4.2.1.55 | WP_015390577.1 | -
Acyl-CoA dehydrogenase (hexanoyl-CoA) | FAD + Hexanoyl-CoA (n-C6:0CoA) <=> FADH2 + Trans-Hex-2-enoyl-CoA | cytosol | 1.3.99.3 | WP_015394206.1 | -
3-hydroxyacyl-CoA dehydratase (3-hydroxyhexanoyl-CoA) | (S)-3-Hydroxyhexanoyl-CoA <=> H2O + Trans-Hex-2-enoyl-CoA | cytosol | 4.2.1.74 | WP_015390577.1 | -
Acyl-CoA dehydrogenase (octanoyl-CoA) | FAD + Octanoyl-CoA (n-C8:0CoA) <=> FADH2 + Trans-Oct-2-enoyl-CoA | cytosol | 1.3.99.3 | WP_015394206.1 | -
3-hydroxyacyl-CoA dehydratase (3-hydroxyoctanoyl-CoA) | (S)-3-Hydroxyoctanoyl-CoA <=> H2O + Trans-Oct-2-enoyl-CoA | cytosol | 4.2.1.74 | WP_015390577.1 | -
Acyl-CoA dehydrogenase (dodecanoyl-CoA) | Dodecanoyl-CoA (n-C12:0CoA) + FAD => Trans-Dodec-2-enoyl-CoA + FADH2 | cytosol | 1.3.99.3 | WP_015394206.1 | -
3-hydroxyacyl-CoA dehydratase (3-hydroxydodecanoyl-CoA) | (S)-3-Hydroxydodecanoyl-CoA <=> Trans-Dodec-2-enoyl-CoA + H2O | cytosol | 4.2.1.74 | WP_015390577.1 | -
Acyl-CoA dehydrogenase (tetradecanoyl-CoA) | FAD + Tetradecanoyl-CoA (n-C14:0CoA) <=> FADH2 + Trans-Tetradec-2-enoyl-CoA | cytosol | 1.3.99.3 | WP_015394206.1 | -
3-cis-2-trans-enoyl-CoA isomerase | Tetradecenoyl-CoA (n-C14:1CoA) <=> Trans-Tetradec-2-enoyl-CoA | cytosol | 5.3.3.8 | WP_015390577.1 or WP_015395539.1 | -
3-hydroxyacyl-CoA dehydratase (3-hydroxytetradecanoyl-CoA) | (S)-3-Hydroxytetradecanoyl-CoA <=> H2O + Trans-Tetradec-2-enoyl-CoA | cytosol | 4.2.1.74 | WP_015390577.1 | -
Acyl-CoA dehydrogenase (octadecanoyl-CoA) | FAD + Stearoyl-CoA (n-C18:0CoA) <=> FADH2 + Trans-Octadec-2-enoyl-CoA | cytosol | - | WP_015394206.1 | -
3-cis-2-trans-enoyl-CoA isomerase | Octadecenoyl-CoA (n-C18:1CoA) <=> Trans-Octadec-2-enoyl-CoA | cytosol | 5.3.3.8 | WP_015390577.1 or WP_015395539.1 | -
3-hydroxyacyl-CoA dehydratase (3-hydroxyoctadecanoyl-CoA) | (S)-3-Hydroxyoctadecanoyl-CoA <=> H2O + Trans-Octadec-2-enoyl-CoA | cytosol | 4.2.1.134 | WP_015390577.1 | -
3-cis-2-trans-enoyl-CoA isomerase | Hexadecenoyl-CoA (n-C16:1CoA) <=> Trans-Hexadec-2-enoyl-CoA | cytosol | 5.3.3.8 | WP_015390577.1 or WP_015395539.1 | -
Acyl-CoA dehydrogenase (hexadecanoyl-CoA) | FAD + Palmitoyl-CoA (n-C16:0CoA) <=> FADH2 + Trans-Hexadec-2-enoyl-CoA | cytosol | 1.3.99.3 | WP_015394206.1 | -
3-hydroxyacyl-CoA dehydratase (3-hydroxyhexadecanoyl-CoA) | (S)-3-Hydroxyhexadecanoyl-CoA <=> H2O + Trans-Hexadec-2-enoyl-CoA | cytosol | 4.2.1.74 | WP_015390577.1 | -
Acetyl-CoA C-acetyltransferase | 2 Acetyl-CoA <=> Acetoacetyl-CoA + CoA | cytosol | 2.3.1.9 | WP_015390736.1 or WP_015391822.1 or WP_015392135.1 or WP_015392176.1 or WP_015395093.1 | -
3-hydroxyacyl-CoA dehydrogenase (acetoacetyl-CoA) | Acetoacetyl-CoA + H+ + NADH <=> (S)-3-Hydroxybutanoyl-CoA + NAD+ | cytosol | 1.1.1.35 | WP_015390581.1 or WP_015392175.1 or WP_015392353.1 | -
3-hydroxyacyl-CoA dehydrogenase (acetoacetyl-CoA) | (S)-3-Hydroxybutanoyl-CoA + NAD+ => Acetoacetyl-CoA + H+ + NADH | cytosol | 1.1.1.35 | WP_015395539.1 | -
Acetyl-CoA C-acyltransferase (butanoyl-CoA) (r) | Acetyl-CoA + Butanoyl-CoA <=> 3-Oxohexanoyl-CoA + CoA | cytosol | 2.3.1.9 | WP_015392135.1 or WP_015392176.1 or WP_015395093.1 | -
3-hydroxyacyl-CoA dehydrogenase (3-oxohexanoyl-CoA) | 3-Oxohexanoyl-CoA + H+ + NADH <=> (S)-3-Hydroxyhexanoyl-CoA + NAD+ | cytosol | 1.1.1.35 | WP_015390581.1 or WP_015392175.1 or WP_015392353.1 | -
3-hydroxyacyl-CoA dehydrogenase (3-oxohexanoyl-CoA) | (S)-3-Hydroxyhexanoyl-CoA + NAD+ => 3-Oxohexanoyl-CoA + H+ + NADH | cytosol | 1.1.1.35 | WP_015395539.1 | -
Acetyl-CoA C-acyltransferase (hexanoyl-CoA) (r) | Acetyl-CoA + Hexanoyl-CoA (n-C6:0CoA) <=> 3-Oxooctanoyl-CoA + CoA | cytosol | 2.3.1.9 | WP_015392135.1 or WP_015395093.1 | -
3-hydroxyacyl-CoA dehydrogenase (3-oxooctanoyl-CoA) | 3-Oxooctanoyl-CoA + H+ + NADH <=> (S)-3-Hydroxyoctanoyl-CoA + NAD+ | cytosol | 1.1.1.35 | WP_015390581.1 or WP_015392175.1 or WP_015392353.1 | -
3-hydroxyacyl-CoA dehydrogenase (3-oxooctanoyl-CoA) | (S)-3-Hydroxyoctanoyl-CoA + NAD+ => 3-Oxooctanoyl-CoA + H+ + NADH | cytosol | 1.1.1.35 | WP_015395539.1 | -
Acetyl-CoA C-acyltransferase (octanoyl-CoA) (r) | Acetyl-CoA + Octanoyl-CoA (n-C8:0CoA) <=> 3-Oxodecanoyl-CoA + CoA | cytosol | 2.3.1.9 | WP_015392135.1 or WP_015395093.1 | -
3-hydroxyacyl-CoA dehydrogenase (3-oxodecanoyl-CoA) | 3-Oxodecanoyl-CoA + H+ + NADH <=> (S)-3-Hydroxydecanoyl-CoA + NAD+ | cytosol | 1.1.1.35 | WP_015390581.1 or WP_015392175.1 or WP_015392353.1 | -
3-hydroxyacyl-CoA dehydratase (3-hydroxydecanoyl-CoA) | (S)-3-Hydroxydecanoyl-CoA <=> Trans-Dec-2-enoyl-CoA + H2O | cytosol | 4.2.1.74 | WP_015390577.1 | -
Acyl-CoA dehydrogenase (decanoyl-CoA) | Decanoyl-CoA (n-C10:0CoA) + FAD <=> Trans-Dec-2-enoyl-CoA + FADH2 | cytosol | 1.3.99.3 | WP_015394206.1 | -
3-hydroxyacyl-CoA dehydrogenase (3-oxodecanoyl-CoA) | (S)-3-Hydroxydecanoyl-CoA + NAD+ => 3-Oxodecanoyl-CoA + H+ + NADH | cytosol | 1.1.1.35 | WP_015395539.1 | -
Acetyl-CoA C-acyltransferase (decanoyl-CoA) (r) | 3-Oxododecanoyl-CoA + CoA => Acetyl-CoA + Decanoyl-CoA (n-C10:0CoA) | cytosol | 2.3.1.9 | WP_015392135.1 or WP_015395093.1 | -
Acetyl-CoA C-acyltransferase (dodecanoyl-CoA) (r) | Acetyl-CoA + Dodecanoyl-CoA (n-C12:0CoA) <=> 3-Oxotetradecanoyl-CoA + CoA | cytosol | 2.3.1.9 | WP_015392135.1 or WP_015395093.1 | -
3-hydroxyacyl-CoA dehydrogenase (3-oxotetradecanoyl-CoA) | 3-Oxotetradecanoyl-CoA + H+ + NADH <=> (S)-3-Hydroxytetradecanoyl-CoA + NAD+ | cytosol | 1.1.1.35 | WP_015390581.1 or WP_015392175.1 or WP_015392353.1 | -
3-hydroxyacyl-CoA dehydrogenase (3-oxotetradecanoyl-CoA) | (S)-3-Hydroxytetradecanoyl-CoA + NAD+ => 3-Oxotetradecanoyl-CoA + H+ + NADH | cytosol | 1.1.1.35 | WP_015395539.1 | -
Acetyl-CoA C-acyltransferase (tetradecanoyl-CoA) (r) | Acetyl-CoA + Tetradecanoyl-CoA (n-C14:0CoA) <=> 3-Oxohexadecanoyl-CoA + CoA | cytosol | 2.3.1.9 | WP_015392135.1 or WP_015395093.1 | -
3-hydroxyacyl-CoA dehydrogenase (3-oxohexadecanoyl-CoA) | 3-Oxohexadecanoyl-CoA + H+ + NADH <=> (S)-3-Hydroxyhexadecanoyl-CoA + NAD+ | cytosol | 1.1.1.35 | WP_015390581.1 or WP_015392175.1 or WP_015392353.1 | -
3-hydroxyacyl-CoA dehydrogenase (3-oxohexadecanoyl-CoA) | (S)-3-Hydroxyhexadecanoyl-CoA + NAD+ => 3-Oxohexadecanoyl-CoA + H+ + NADH | cytosol | 1.1.1.35 | WP_015395539.1 | -
Acetyl-CoA acyltransferase (hexadecanoyl-CoA), (r) | 3-Oxooctadecanoyl-CoA + CoA <=> Acetyl-CoA + Palmitoyl-CoA (n-C16:0CoA) | cytosol | - | WP_015392135.1 | -
Acetyl-CoA carboxylase | Acetyl-CoA + ATP + Bicarbonate => ADP + H+ + Malonyl-CoA + Phosphate | cytosol | 6.4.1.2 | WP_015391271.1 and WP_015391272.1 and WP_015393010.1 and WP_015393011.1 | -
Malonyl-CoA-ACP transacylase | Acyl carrier protein + Malonyl-CoA <=> CoA + Malonyl-[acyl-carrier protein] | cytosol | 2.3.1.86 | WP_015390520.1 or (WP_009169140.1 and WP_015391265.1) | -
Beta-ketoacyl-ACP synthase | Acetyl-ACP + H+ + Malonyl-[acyl-carrier protein] => Acyl carrier protein + Acetoacetyl-ACP + CO2 | cytosol | 2.3.1.86 | WP_015391267.1 or WP_015391916.1 or WP_015393668.1 | -
Acetyl-CoA ACP transacylase | Acyl carrier protein + Acetyl-CoA <=> Acetyl-ACP + CoA | cytosol | 2.3.1.86 | WP_015391916.1 or WP_015393668.1 or (WP_009169140.1 and WP_015391263.1) | -
Beta-ketoacyl-ACP synthase (2) | Acetyl-CoA + H+ + Malonyl-[acyl-carrier protein] => Acetoacetyl-ACP + CO2 + CoA | cytosol | 2.3.1.180 | WP_015391263.1 or WP_015391916.1 or WP_015393668.1 or WP_026106328.1 | -
Malonyl-ACP decarboxylase | H+ + Malonyl-[acyl-carrier protein] => Acetyl-ACP + CO2 | cytosol | 4.1.1.87 | WP_015391916.1 or WP_015393668.1 | -
3-hydroxyacyl-CoA dehydrogenase (3-oxododecanoyl-CoA) | 3-Oxododecanoyl-CoA + H+ + NADH <=> (S)-3-Hydroxydodecanoyl-CoA + NAD+ | cytosol | 1.1.1.35 | WP_015390581.1 or WP_015392175.1 or WP_015392353.1 | -
3-hydroxyacyl-CoA dehydrogenase (3-oxododecanoyl-CoA) | (S)-3-Hydroxydodecanoyl-CoA + NAD+ => 3-Oxododecanoyl-CoA + H+ + NADH | cytosol | 1.1.1.35 | WP_015395539.1 | -
3-hydroxyacyl-CoA dehydrogenase (3-oxooctadecanoyl-CoA), peroxisomal | 3-Oxooctadecanoyl-CoA + H+ + NADH <=> (S)-3-Hydroxyoctadecanoyl-CoA + NAD+ | cytosol | 1.1.1.35 | WP_015390581.1 or WP_015392175.1 or WP_015392353.1 | -
3-hydroxyacyl-CoA dehydrogenase (3-oxooctadecanoyl-CoA) | (S)-3-Hydroxyoctadecanoyl-CoA + NAD+ => 3-Oxooctadecanoyl-CoA + H+ + NADH | cytosol | 1.1.1.35 | WP_015395539.1 | -